GCF_000020425.1-checkpoint (canc1993/cheshire-gapfilling): Transport, Inner Membrane (part 2 of 2)
Organism: an organism or community that the file does not name
161 reactions and 181 genes.
The model file names no subsystems; reactions are grouped by the subsystem or pathway that their identifiers have in BiGG, VMH, KEGG or MetaCyc, so a group may be only a fragment of its pathway.

78. L-lysine transport in via proton symport (periplasm)
   H+ [periplasm] + L-Lysine [periplasm] => H+ [cytosol] + L-Lysine [cytosol]
   Genes: WP_012577713.1

79. Maltose transport via ABC system (periplasm), EC 3.6.3.19
   ATP [cytosol] + H2O [cytosol] + Maltose [periplasm] => ADP [cytosol] + H+ [cytosol] + Maltose [cytosol] + Phosphate [cytosol]
   Genes: G_WP_007057753_1 or WP_012576499.1 or WP_012578673.1 or WP_077323908.1 or (G_WP_007057753_1 and WP_012576499.1) or (G_WP_007057753_1 and WP_077323908.1) or (G_WP_012576499_1 and WP_012578586.1) or (G_WP_012576499_1 and WP_077323908.1) or (G_WP_007057753_1 and WP_012576499.1 and WP_077323908.1)

80. Maltohexaose transport via ABC system (periplasm)
   ATP [cytosol] + H2O [cytosol] + Maltohexaose [periplasm] => ADP [cytosol] + H+ [cytosol] + Maltohexaose [cytosol] + Phosphate [cytosol]
   Genes: G_WP_007057753_1 or WP_012576499.1 or WP_012578673.1 or WP_077323908.1 or (G_WP_007057753_1 and WP_012576499.1) or (G_WP_007057753_1 and WP_077323908.1) or (G_WP_012576499_1 and WP_012578586.1) or (G_WP_012576499_1 and WP_077323908.1) or (G_WP_007057753_1 and WP_012576499.1 and WP_077323908.1)

81. Maltose transport via PEP:Pyr PTS (periplasm)
   Phosphoenolpyruvate [cytosol] + Maltose [periplasm] => Maltose 6'-phosphate [cytosol] + Pyruvate [cytosol]
   Genes: G_WP_012576628_1 or WP_012578683.1 or (G_WP_012576628_1 and WP_012578683.1)

82. S-methylmethionine permease (periplasm)
   H+ [periplasm] + S-Methyl-L-methionine [periplasm] => H+ [cytosol] + S-Methyl-L-methionine [cytosol]
   Genes: G_WP_012577713_1 or WP_012577751.1

83. Manganese (Mn+2) transport in via proton symport (periplasm)
   H+ [periplasm] + Mn2+ [periplasm] => H+ [cytosol] + Mn2+ [cytosol]
   Genes: G_WP_012578143_1 or WP_042988442.1

84. Ammonium transport out via K+ antiport (periplasm)
   Potassium [cytosol] + Ammonium [periplasm] => Ammonium [cytosol] + Potassium [periplasm]
   Genes: WP_012576672.1

85. Nitrate transport via ABC system (periplasm), EC 3.6.3.26
   ATP [cytosol] + H2O [cytosol] + Nitrate [periplasm] => ADP [cytosol] + H+ [cytosol] + Nitrate [cytosol] + Phosphate [cytosol]
   Genes: WP_003829431.1

86. Phosphatidate transport via ABC system (n-C12:0, periplasm)
   ATP [cytosol] + H2O [cytosol] + 1,2-didodecanoyl-sn-glycerol 3-phosphate [cytosol] => ADP [cytosol] + H+ [cytosol] + Phosphate [cytosol] + 1,2-didodecanoyl-sn-glycerol 3-phosphate [periplasm]
   Genes: G_WP_012578628_1 or WP_012578653.1 or WP_012578654.1 or WP_014484605.1 or WP_077323831.1

87. Phosphatidate transport via ABC system (n-C14:0, periplasm)
   ATP [cytosol] + H2O [cytosol] + 1,2-ditetradecanoyl-sn-glycerol 3-phosphate [cytosol] => ADP [cytosol] + H+ [cytosol] + Phosphate [cytosol] + 1,2-ditetradecanoyl-sn-glycerol 3-phosphate [periplasm]
   Genes: G_WP_012578628_1 or WP_012578653.1 or WP_012578654.1 or WP_014484605.1 or WP_077323831.1

88. Phosphatidate transport via ABC system (n-C14:1, periplasm)
   ATP [cytosol] + H2O [cytosol] + 1,2-ditetradec-7-enoyl-sn-glycerol 3-phosphate [cytosol] => ADP [cytosol] + H+ [cytosol] + Phosphate [cytosol] + 1,2-ditetradec-7-enoyl-sn-glycerol 3-phosphate [periplasm]
   Genes: G_WP_012578628_1 or WP_012578653.1 or WP_012578654.1 or WP_014484605.1 or WP_077323831.1

89. Phosphatidate transport via ABC system (n-C16:0, periplasm)
   ATP [cytosol] + H2O [cytosol] + 1,2-dihexadecanoyl-sn-glycerol 3-phosphate [cytosol] => ADP [cytosol] + H+ [cytosol] + Phosphate [cytosol] + 1,2-dihexadecanoyl-sn-glycerol 3-phosphate [periplasm]
   Genes: G_WP_012578628_1 or WP_012578653.1 or WP_012578654.1 or WP_014484605.1 or WP_077323831.1

90. Phosphatidate transport via ABC system (n-C16:1, periplasm)
   ATP [cytosol] + H2O [cytosol] + 1,2-dihexadec-9-enoyl-sn-glycerol 3-phosphate [cytosol] => ADP [cytosol] + H+ [cytosol] + Phosphate [cytosol] + 1,2-dihexadec-9-enoyl-sn-glycerol 3-phosphate [periplasm]
   Genes: G_WP_012578628_1 or WP_012578653.1 or WP_012578654.1 or WP_014484605.1 or WP_077323831.1

91. Phosphatidate transport via ABC system (n-C18:0, periplasm)
   ATP [cytosol] + H2O [cytosol] + 1,2-dioctadecanoyl-sn-glycerol 3-phosphate [cytosol] => ADP [cytosol] + H+ [cytosol] + Phosphate [cytosol] + 1,2-dioctadecanoyl-sn-glycerol 3-phosphate [periplasm]
   Genes: G_WP_012578628_1 or WP_012578653.1 or WP_012578654.1 or WP_014484605.1 or WP_077323831.1

92. Phosphatidate transport via ABC system (n-C18:1, periplasm)
   ATP [cytosol] + H2O [cytosol] + 1,2-dioctadec-11-enoyl-sn-glycerol 3-phosphate [cytosol] => ADP [cytosol] + H+ [cytosol] + Phosphate [cytosol] + 1,2-dioctadec-11-enoyl-sn-glycerol 3-phosphate [periplasm]
   Genes: G_WP_012578628_1 or WP_012578653.1 or WP_012578654.1 or WP_014484605.1 or WP_077323831.1

93. Phenylacetaldehyde reversible transport via proton symport (periplasm)
   H+ [periplasm] + Phenylacetaldehyde [periplasm] <=> H+ [cytosol] + Phenylacetaldehyde [cytosol]

94. Phosphatidylethanolamine transport via ABC system (n-C12:0, periplasm)
   ATP [cytosol] + H2O [cytosol] + Phosphatidylethanolamine (didodecanoyl, n-C12:0) [cytosol] => ADP [cytosol] + H+ [cytosol] + Phosphate [cytosol] + Phosphatidylethanolamine (didodecanoyl, n-C12:0) [periplasm]
   Genes: G_WP_012577033_1 or WP_012578628.1 or WP_012578653.1 or WP_012578654.1 or WP_014484605.1 or WP_077323831.1

95. Phosphatidylethanolamine transport via ABC system (n-C14:0, periplasm)
   ATP [cytosol] + H2O [cytosol] + Phosphatidylethanolamine (ditetradecanoyl, n-C14:0) [cytosol] => ADP [cytosol] + H+ [cytosol] + Phosphate [cytosol] + Phosphatidylethanolamine (ditetradecanoyl, n-C14:0) [periplasm]
   Genes: G_WP_012578628_1 or WP_012578653.1 or WP_012578654.1 or WP_014484605.1 or WP_077323831.1

96. Phosphatidylethanolamine transport via ABC system (n-C14:1, periplasm)
   ATP [cytosol] + H2O [cytosol] + Phosphatidylethanolamine (ditetradec-7-enoyl, n-C14:1) [cytosol] => ADP [cytosol] + H+ [cytosol] + Phosphate [cytosol] + Phosphatidylethanolamine (ditetradec-7-enoyl, n-C14:1) [periplasm]
   Genes: G_WP_012578628_1 or WP_012578653.1 or WP_012578654.1 or WP_014484605.1 or WP_077323831.1

97. Phosphatidylethanolamine transport via ABC system (n-C16:0, periplasm)
   ATP [cytosol] + H2O [cytosol] + Phosphatidylethanolamine (dihexadecanoyl, n-C16:0) [cytosol] => ADP [cytosol] + H+ [cytosol] + Phosphate [cytosol] + Phosphatidylethanolamine (dihexadecanoyl, n-C16:0) [periplasm]
   Genes: G_WP_012577033_1 or WP_012578628.1 or WP_012578653.1 or WP_012578654.1 or WP_014484605.1 or WP_077323831.1

98. Phosphatidylethanolamine transport via ABC system (n-C16:1, periplasm)
   ATP [cytosol] + H2O [cytosol] + Phosphatidylethanolamine (dihexadec-9enoyl, n-C16:1) [cytosol] => ADP [cytosol] + H+ [cytosol] + Phosphate [cytosol] + Phosphatidylethanolamine (dihexadec-9enoyl, n-C16:1) [periplasm]
   Genes: G_WP_012577033_1 or WP_012578628.1 or WP_012578653.1 or WP_012578654.1 or WP_014484605.1 or WP_077323831.1

99. Phosphatidylethanolamine transport via ABC system (n-C18:0, periplasm)
   ATP [cytosol] + H2O [cytosol] + Phosphatidylethanolamine (dioctadecanoyl, n-C18:0) [cytosol] => ADP [cytosol] + H+ [cytosol] + Phosphate [cytosol] + Phosphatidylethanolamine (dioctadecanoyl, n-C18:0) [periplasm]
   Genes: G_WP_012577033_1 or WP_012578628.1 or WP_012578653.1 or WP_012578654.1 or WP_014484605.1 or WP_077323831.1

100. Phosphatidylethanolamine transport via ABC system (n-C18:1, periplasm)
   ATP [cytosol] + H2O [cytosol] + Phosphatidylethanolamine (dioctadec-11-enoyl, n-C18:1) [cytosol] => ADP [cytosol] + H+ [cytosol] + Phosphate [cytosol] + Phosphatidylethanolamine (dioctadec-11-enoyl, n-C18:1) [periplasm]
   Genes: G_WP_012577033_1 or WP_012578628.1 or WP_012578653.1 or WP_012578654.1 or WP_014484605.1 or WP_077323831.1

101. Phosphatidylglycerol transport via ABC system (n-C12:0, periplasm)
   ATP [cytosol] + H2O [cytosol] + Phosphatidylglycerol (didodecanoyl, n-C12:0) [cytosol] => ADP [cytosol] + H+ [cytosol] + Phosphate [cytosol] + Phosphatidylglycerol (didodecanoyl, n-C12:0) [periplasm]
   Genes: G_WP_012578628_1 or WP_012578653.1 or WP_012578654.1 or WP_014484605.1 or WP_077323831.1

102. Phosphatidylglycerol transport via ABC system (n-C14:0, periplasm)
   ATP [cytosol] + H2O [cytosol] + Phosphatidylglycerol (ditetradecanoyl, n-C14:0) [cytosol] => ADP [cytosol] + H+ [cytosol] + Phosphate [cytosol] + Phosphatidylglycerol (ditetradecanoyl, n-C14:0) [periplasm]
   Genes: G_WP_012578628_1 or WP_012578653.1 or WP_012578654.1 or WP_014484605.1 or WP_077323831.1

103. Phosphatidylglycerol transport via ABC system (n-C14:1, periplasm)
   ATP [cytosol] + H2O [cytosol] + Phosphatidylglycerol (ditetradec-7-enoyl, n-C14:1) [cytosol] => ADP [cytosol] + H+ [cytosol] + Phosphate [cytosol] + Phosphatidylglycerol (ditetradec-7-enoyl, n-C14:1) [periplasm]
   Genes: G_WP_012578628_1 or WP_012578653.1 or WP_012578654.1 or WP_014484605.1 or WP_077323831.1

104. Phosphatidylglycerol transport via ABC system (n-C16:0, periplasm)
   ATP [cytosol] + H2O [cytosol] + Phosphatidylglycerol (dihexadecanoyl, n-C16:0) [cytosol] => ADP [cytosol] + H+ [cytosol] + Phosphate [cytosol] + Phosphatidylglycerol (dihexadecanoyl, n-C16:0) [periplasm]
   Genes: G_WP_012578628_1 or WP_012578653.1 or WP_012578654.1 or WP_014484605.1 or WP_077323831.1

105. Phosphatidylglycerol transport via ABC system (n-C16:1, periplasm)
   ATP [cytosol] + H2O [cytosol] + Phosphatidylglycerol (dihexadec-9-enoyl, n-C16:1) [cytosol] => ADP [cytosol] + H+ [cytosol] + Phosphate [cytosol] + Phosphatidylglycerol (dihexadec-9-enoyl, n-C16:1) [periplasm]
   Genes: G_WP_012578628_1 or WP_012578653.1 or WP_012578654.1 or WP_014484605.1 or WP_077323831.1

106. Phosphatidylglycerol transport via ABC system (n-C18:0, periplasm)
   ATP [cytosol] + H2O [cytosol] + Phosphatidylglycerol (dioctadecanoyl, n-C18:0) [cytosol] => ADP [cytosol] + H+ [cytosol] + Phosphate [cytosol] + Phosphatidylglycerol (dioctadecanoyl, n-C18:0) [periplasm]
   Genes: G_WP_012578628_1 or WP_012578653.1 or WP_012578654.1 or WP_014484605.1 or WP_077323831.1

107. Phosphatidylglycerol transport via ABC system (n-C18:1, periplasm)
   ATP [cytosol] + H2O [cytosol] + Phosphatidylglycerol (dioctadec-11-enoyl, n-C18:1) [cytosol] => ADP [cytosol] + H+ [cytosol] + Phosphate [cytosol] + Phosphatidylglycerol (dioctadec-11-enoyl, n-C18:1) [periplasm]
   Genes: G_WP_012578628_1 or WP_012578653.1 or WP_012578654.1 or WP_014484605.1 or WP_077323831.1

108. Phosphatidylglycerophosphate transport via ABC system (n-C12:0, periplasm)
   ATP [cytosol] + H2O [cytosol] + Phosphatidylglycerophosphate (didodecanoyl, n-C12:0) [cytosol] => ADP [cytosol] + H+ [cytosol] + Phosphate [cytosol] + Phosphatidylglycerophosphate (didodecanoyl, n-C12:0) [periplasm]
   Genes: G_WP_012577033_1 or WP_012578628.1 or WP_012578653.1 or WP_012578654.1 or WP_014484605.1 or WP_077323831.1

109. Phosphatidylglycerophosphate transport via ABC system (n-C14:0, periplasm)
   ATP [cytosol] + H2O [cytosol] + Phosphatidylglycerophosphate (ditetradecanoyl, n-C14:0) [cytosol] => ADP [cytosol] + H+ [cytosol] + Phosphate [cytosol] + Phosphatidylglycerophosphate (ditetradecanoyl, n-C14:0) [periplasm]
   Genes: G_WP_012578628_1 or WP_012578653.1 or WP_012578654.1 or WP_014484605.1 or WP_077323831.1

110. Phosphatidylglycerophosphate transport via ABC system (n-C14:1, periplasm)
   ATP [cytosol] + H2O [cytosol] + Phosphatidylglycerophosphate (ditetradec-7-enoyl, n-C14:1) [cytosol] => ADP [cytosol] + H+ [cytosol] + Phosphate [cytosol] + Phosphatidylglycerophosphate (ditetradec-7-enoyl, n-C14:1) [periplasm]
   Genes: G_WP_012578628_1 or WP_012578653.1 or WP_012578654.1 or WP_014484605.1 or WP_077323831.1

111. Phosphatidylglycerophosphate transport via ABC system (n-C16:0, periplasm)
   ATP [cytosol] + H2O [cytosol] + Phosphatidylglycerophosphate (dihexadecanoyl, n-C16:0) [cytosol] => ADP [cytosol] + H+ [cytosol] + Phosphate [cytosol] + Phosphatidylglycerophosphate (dihexadecanoyl, n-C16:0) [periplasm]
   Genes: G_WP_012577033_1 or WP_012578628.1 or WP_012578653.1 or WP_012578654.1 or WP_014484605.1 or WP_077323831.1

112. Phosphatidylglycerophosphate transport via ABC system (n-C16:1, periplasm)
   ATP [cytosol] + H2O [cytosol] + Phosphatidylglycerophosphate (dihexadec-9-enoyl, n-C16:1) [cytosol] => ADP [cytosol] + H+ [cytosol] + Phosphate [cytosol] + Phosphatidylglycerophosphate (dihexadec-9-enoyl, n-C16:1) [periplasm]
   Genes: G_WP_012577033_1 or WP_012578628.1 or WP_012578653.1 or WP_012578654.1 or WP_014484605.1 or WP_077323831.1

113. Phosphatidylglycerophosphate transport via ABC system (n-C18:0, periplasm)
   ATP [cytosol] + H2O [cytosol] + Phosphatidylglycerophosphate (dioctadecanoyl, n-C18:0) [cytosol] => ADP [cytosol] + H+ [cytosol] + Phosphate [cytosol] + Phosphatidylglycerophosphate (dioctadecanoyl, n-C18:0) [periplasm]
   Genes: G_WP_012577033_1 or WP_012578628.1 or WP_012578653.1 or WP_012578654.1 or WP_014484605.1 or WP_077323831.1

114. Phosphatidylglycerophosphate transport via ABC system (n-C18:1, periplasm)
   ATP [cytosol] + H2O [cytosol] + Phosphatidylglycerophosphate (dioctadec-11-enoyl, n-C18:1) [cytosol] => ADP [cytosol] + H+ [cytosol] + Phosphate [cytosol] + Phosphatidylglycerophosphate (dioctadec-11-enoyl, n-C18:1) [periplasm]
   Genes: G_WP_012577033_1 or WP_012578628.1 or WP_012578653.1 or WP_012578654.1 or WP_014484605.1 or WP_077323831.1

115. Protoheme transport via ABC system (periplasm), EC 3.6.3.41
   ATP [cytosol] + H2O [cytosol] + Protoheme [cytosol] => ADP [cytosol] + H+ [cytosol] + Phosphate [cytosol] + Protoheme [periplasm]
   Genes: WP_012576551.1

116. L-phenylalanine reversible transport via proton symport (periplasm)
   H+ [periplasm] + L-Phenylalanine [periplasm] <=> H+ [cytosol] + L-Phenylalanine [cytosol]
   Genes: WP_041982193.1

117. Na+/Propionate symporter (periplasm)
   Sodium [periplasm] + Propionate (n-C3:0) [periplasm] => Sodium [cytosol] + Propionate (n-C3:0) [cytosol]
   Genes: WP_013139973.1

118. L-proline transport via ABC system (periplasm)
   ATP [cytosol] + H2O [cytosol] + L-Proline [periplasm] => ADP [cytosol] + H+ [cytosol] + Phosphate [cytosol] + L-Proline [cytosol]
   Genes: G_WP_012578260_1 or (G_WP_003828120_1 and WP_003829512.1) or (G_WP_012576479_1 and WP_012578260.1) or (G_WP_012577099_1 and WP_077323660.1)

119. Na+/Proline-L symporter (periplasm)
   Sodium [periplasm] + L-Proline [periplasm] => Sodium [cytosol] + L-Proline [cytosol]
   Genes: WP_013139973.1

120. Putrescine transport via ABC system (periplasm), EC 3.6.3.31
   ATP [cytosol] + H2O [cytosol] + Putrescine [periplasm] => ADP [cytosol] + H+ [cytosol] + Phosphate [cytosol] + Putrescine [cytosol]
   Genes: G_WP_012576886_1 or WP_012576922.1 or WP_012577054.1 or WP_012577235.1 or WP_012578051.1 or WP_012578586.1 or WP_014484553.1 or WP_014484607.1 or WP_041982074.1 or WP_077323826.1

121. Putrescine/ornithine antiporter (periplasm)
   Ornithine [cytosol] + Putrescine [periplasm] <=> Putrescine [cytosol] + Ornithine [periplasm]

122. Ornithine transport via ABC system (periplasm), EC 3.6.3.21
   ATP [cytosol] + H2O [cytosol] + Ornithine [periplasm] => ADP [cytosol] + H+ [cytosol] + Ornithine [cytosol] + Phosphate [cytosol]
   Genes: G_WP_008782666_1 or WP_077323813.1

123. Putrescine transport in via proton symport
   H+ [periplasm] + Putrescine [periplasm] => H+ [cytosol] + Putrescine [cytosol]
   Genes: WP_012578271.1

124. D-ribose transport via ABC system (periplasm), EC 3.6.3.17
   ATP [cytosol] + H2O [cytosol] + D-Ribose [periplasm] => ADP [cytosol] + H+ [cytosol] + Phosphate [cytosol] + D-Ribose [cytosol]
   Genes: G_WP_012576898_1 or WP_012576930.1 or WP_012578608.1 or WP_012578616.1 or WP_014484686.1 or WP_041981689.1 or WP_077323849.1 or (G_WP_012577420_1 and WP_041981689.1) or (G_WP_014484686_1 and WP_041981689.1)

125. Salmochelin S4 transport via ABC system periplasm
   ATP [cytosol] + H2O [cytosol] + Salmochelin-S4 [cytosol] => ADP [cytosol] + H+ [cytosol] + Phosphate [cytosol] + Salmochelin-S4 [periplasm]
   Genes: G_WP_012577150_1 or WP_041982147.1

126. Shikimate transport in via proton symport (periplasm)
   H+ [periplasm] + Shikimate [periplasm] => H+ [cytosol] + Shikimate [cytosol]
   Genes: G_WP_012576580_1 or WP_014484564.1

127. Sulfite transport via ABC system (periplasm)
   ATP [cytosol] + H2O [cytosol] + Sulfite [periplasm] => ADP [cytosol] + H+ [cytosol] + Phosphate [cytosol] + Sulfite [cytosol]
   Genes: WP_003829413.1

128. Sucrose transport via PEP:Pyr  (periplasm)
   Phosphoenolpyruvate [cytosol] + Sucrose [periplasm] => Pyruvate [cytosol] + Sucrose 6-phosphate [cytosol]
   Genes: G_WP_012576628_1 or WP_012578683.1 or (G_WP_012576628_1 and WP_012578683.1)

129. Thiamine transport via ABC system (periplasm)
   ATP [cytosol] + H2O [cytosol] + Thiamin [periplasm] => ADP [cytosol] + H+ [cytosol] + Phosphate [cytosol] + Thiamin [cytosol]
   Genes: WP_012577124.1

130. Trehalose transport via PEP:Pyr PTS (periplasm), EC 2.7.1.69
   Phosphoenolpyruvate [cytosol] + Trehalose [periplasm] => Pyruvate [cytosol] + Alpha,alpha'-Trehalose 6-phosphate [cytosol]
   Genes: G_WP_012576628_1 or WP_012578683.1 or (G_WP_012576628_1 and WP_012578683.1)

131. L-tryptophan reversible transport via proton symport (periplasm)
   H+ [periplasm] + L-Tryptophan [periplasm] <=> H+ [cytosol] + L-Tryptophan [cytosol]
   Genes: WP_041982193.1

132. L-tyrosine reversible transport via proton symport (periplasm)
   H+ [periplasm] + L-Tyrosine [periplasm] <=> H+ [cytosol] + L-Tyrosine [cytosol]
   Genes: WP_041982193.1

133. UHBZ1t LPAREN pp RPAREN
   H+ [periplasm] + 4-Hydroxybenzoate [periplasm] <=> 4-Hydroxybenzoate [cytosol] + H+ [cytosol]

134. Uracil transport in via proton symport (periplasm)
   H+ [periplasm] + Uracil [periplasm] => H+ [cytosol] + Uracil [cytosol]
   Genes: WP_041982031.1

135. Urea transport via facilitate diffusion (periplasm)
   Urea [periplasm] <=> Urea [cytosol]
   Genes: WP_012576692.1

136. L-valine transport via ABC system (periplasm)
   ATP [cytosol] + H2O [cytosol] + L-Valine [periplasm] => ADP [cytosol] + H+ [cytosol] + Phosphate [cytosol] + L-Valine [cytosol]
   Genes: G_WP_003829512_1 or WP_012576984.1 or WP_012577143.1 or WP_077323872.1 or (G_WP_012576556_1 and WP_012577143.1) or (G_WP_012576556_1 and WP_077323864.1) or (G_WP_012576983_1 and WP_012577143.1) or (G_WP_012576983_1 and WP_077323864.1) or (G_WP_012576983_1 and WP_077323872.1) or (G_WP_012576984_1 and WP_012577143.1) or (G_WP_012576984_1 and WP_077323864.1) or (G_WP_012577099_1 and WP_077323660.1) or (G_WP_012577143_1 and WP_077323872.1) or (G_WP_077323864_1 and WP_077323872.1) or (G_WP_012576555_1 and WP_012576984.1 and WP_077323872.1) or (G_WP_012576556_1 and WP_012576558.1 and WP_012576983.1) or (G_WP_012576556_1 and WP_012576983.1 and WP_012577143.1) or (G_WP_012576556_1 and WP_012576983.1 and WP_077323864.1) or (G_WP_012576556_1 and WP_012576984.1 and WP_077323864.1) or (G_WP_012576983_1 and WP_012576984.1 and WP_012577143.1) or (G_WP_012576983_1 and WP_012576984.1 and WP_077323864.1) or (G_WP_012576983_1 and WP_012576984.1 and WP_077323872.1) or (G_WP_012576983_1 and WP_012577143.1 and WP_077323872.1) or (G_WP_012576983_1 and WP_077323864.1 and WP_077323872.1) or (G_WP_012576984_1 and WP_014484489.1 and WP_077323872.1) or (G_WP_012576984_1 and WP_077323864.1 and WP_077323872.1) or (G_WP_012577143_1 and WP_014484489.1 and WP_077323872.1) or (G_WP_012576555_1 and WP_012576556.1 and WP_012576983.1 and WP_012576984.1) or (G_WP_012576555_1 and WP_012576983.1 and WP_012576984.1 and WP_077323872.1) or (G_WP_012576556_1 and WP_012576558.1 and WP_012576983.1 and WP_077323864.1) or (G_WP_012576556_1 and WP_012576983.1 and WP_012576984.1 and WP_012577143.1) or (G_WP_012576556_1 and WP_012576983.1 and WP_012576984.1 and WP_077323864.1) or (G_WP_012576556_1 and WP_012576983.1 and WP_014484692.1 and WP_077323864.1) or (G_WP_012576983_1 and WP_012576984.1 and WP_012577143.1 and WP_077323872.1) or (G_WP_012576983_1 and WP_012576984.1 and WP_077323864.1 and WP_077323872.1) or (G_WP_012576984_1 and WP_014484489.1 and WP_077323864.1 and WP_077323872.1)

137. L-valine reversible transport via proton symport (periplasm)
   H+ [periplasm] + L-Valine [periplasm] <=> H+ [cytosol] + L-Valine [cytosol]
   Genes: WP_012577442.1

138. Xanthine transport in via proton symport (periplasm)
   H+ [periplasm] + Xanthine [periplasm] => H+ [cytosol] + Xanthine [cytosol]
   Genes: G_WP_012576595_1 or WP_012577932.1

139. Xanthine reversible transport (periplasm)
   Xanthine [periplasm] <=> Xanthine [cytosol]

140. D-xylose transport via ABC system (periplasm)
   ATP [cytosol] + H2O [cytosol] + D-Xylose [periplasm] => ADP [cytosol] + H+ [cytosol] + Phosphate [cytosol] + D-Xylose [cytosol]
   Genes: WP_012577112.1

141. D-xylose transport in via proton symport (periplasm)
   H+ [periplasm] + D-Xylose [periplasm] => H+ [cytosol] + D-Xylose [cytosol]
   Genes: G_WP_012576846_1 or WP_012578622.1

142. L-arabinose transport via ABC system (periplasm), EC 3.6.3.17
   ATP [cytosol] + H2O [cytosol] + L-Arabinose [periplasm] => ADP [cytosol] + L-Arabinose [cytosol] + H+ [cytosol] + Phosphate [cytosol]
   Genes: G_WP_012578143_1 or WP_012578608.1

143. L-arabinose transport via proton antiport (periplasm)
   L-Arabinose [cytosol] + H+ [periplasm] => H+ [cytosol] + L-Arabinose [periplasm]
   Genes: WP_077323782.1

144. Arsenate reversible transport via symport (periplasm)
   H+ [periplasm] + Arsenate [periplasm] <=> Arsenate [cytosol] + H+ [cytosol]
   Genes: WP_003829169.1

145. Arsenate transporter via sodium antiport (periplasm)
   Arsenate [cytosol] + Sodium [periplasm] => Sodium [cytosol] + Arsenate [periplasm]

146. Chromate transport via ABC system (periplasm)
   ATP [cytosol] + H2O [cytosol] + Chromate [periplasm] => ADP [cytosol] + H+ [cytosol] + Phosphate [cytosol] + Chromate [cytosol]
   Genes: WP_003829413.1

147. Chromate transport out via proton antiport (cytoplasm to periplasm)
   H+ [periplasm] + Chromate [cytosol] => H+ [cytosol] + Chromate [periplasm]

148. L-cysteine export via ABC system (cytoplasm to periplasm), EC 3.6.3.21
   ATP [cytosol] + L-Cysteine [cytosol] + H2O [cytosol] => ADP [cytosol] + H+ [cytosol] + Phosphate [cytosol] + L-Cysteine [periplasm]
   Genes: G_WP_012577150_1 or WP_012577927.1 or WP_041982147.1 or WP_077323826.1

149. L-cysteine uptake via ABC system (periplasm), EC 3.6.3.21
   ATP [cytosol] + H2O [cytosol] + L-Cysteine [periplasm] => ADP [cytosol] + L-Cysteine [cytosol] + H+ [cytosol] + Phosphate [cytosol]
   Genes: G_WP_008782666_1 and WP_008782668.1 and WP_012577147.1

150. D-arabinose transport via ABC system (periplasm)
   ATP [cytosol] + H2O [cytosol] + D Arabinose [periplasm] => ADP [cytosol] + H+ [cytosol] + Phosphate [cytosol] + D Arabinose [cytosol]
   Genes: WP_012578143.1

151. D-arabinose transport via proton antiport (periplasm)
   H+ [periplasm] + D Arabinose [cytosol] => H+ [cytosol] + D Arabinose [periplasm]
   Genes: WP_012578538.1

152. Glutathione export via ABC system (cytoplasm to periplasm)
   ATP [cytosol] + Reduced glutathione [cytosol] + H2O [cytosol] => ADP [cytosol] + H+ [cytosol] + Phosphate [cytosol] + Reduced glutathione [periplasm]
   Genes: G_WP_012577150_1 or WP_012577927.1 or WP_041982147.1 or WP_077323826.1

153. Reduced glutathione via ABC system (periplasm)
   ATP [cytosol] + H2O [cytosol] + Reduced glutathione [periplasm] => ADP [cytosol] + Reduced glutathione [cytosol] + H+ [cytosol] + Phosphate [cytosol]
   Genes: G_WP_012577288_1 or WP_014484724.1 or (G_WP_012576508_1 and WP_012577290.1) or (G_WP_012576508_1 and WP_032743855.1) or (G_WP_012577046_1 and WP_014484724.1) or (G_WP_012577046_1 and WP_041982185.1) or (G_WP_012577207_1 and WP_012577288.1) or (G_WP_012577290_1 and WP_041982185.1) or (G_WP_012577291_1 and WP_032743855.1) or (G_WP_014484724_1 and WP_014484941.1) or (G_WP_032743855_1 and WP_041982185.1) or (G_WP_012576506_1 and WP_012577290.1 and WP_041982185.1) or (G_WP_012576508_1 and WP_012577045.1 and WP_012577046.1) or (G_WP_012576508_1 and WP_012577045.1 and WP_012577207.1) or (G_WP_012576508_1 and WP_012577045.1 and WP_012577290.1) or (G_WP_012576508_1 and WP_012577046.1 and WP_012577288.1) or (G_WP_012576508_1 and WP_012577046.1 and WP_012577290.1) or (G_WP_012576508_1 and WP_012577207.1 and WP_012577288.1) or (G_WP_012576508_1 and WP_012577288.1 and WP_012577290.1) or (G_WP_012576508_1 and WP_012577288.1 and WP_032743855.1) or (G_WP_012576508_1 and WP_012577290.1 and WP_014484941.1) or (G_WP_012577046_1 and WP_012577207.1 and WP_012577288.1) or (G_WP_012577046_1 and WP_012577288.1 and WP_014484724.1) or (G_WP_012577046_1 and WP_012577288.1 and WP_041982185.1) or (G_WP_012577046_1 and WP_012577290.1 and WP_041982185.1) or (G_WP_012577046_1 and WP_032743855.1 and WP_041982185.1) or (G_WP_012577207_1 and WP_012577288.1 and WP_014484724.1) or (G_WP_012577288_1 and WP_012577290.1 and WP_041982185.1) or (G_WP_012577288_1 and WP_032743855.1 and WP_041982185.1) or (G_WP_012577289_1 and WP_012577290.1 and WP_014484724.1) or (G_WP_012576506_1 and WP_012576508.1 and WP_012577045.1 and WP_012577290.1) or (G_WP_012576506_1 and WP_012576508.1 and WP_012577288.1 and WP_012577290.1) or (G_WP_012576508_1 and WP_012577045.1 and WP_012577046.1 and WP_012577207.1) or (G_WP_012576508_1 and WP_012577045.1 and WP_012577289.1 and WP_012577290.1) or (G_WP_012576508_1 and WP_012577046.1 and WP_012577207.1 and WP_012577288.1) or (G_WP_012576508_1 and WP_012577046.1 and WP_012577288.1 and WP_012577290.1) or (G_WP_012576508_1 and WP_012577046.1 and WP_012577290.1 and WP_014484941.1) or (G_WP_012577046_1 and WP_012577210.1 and WP_012577288.1 and WP_012577290.1) or (G_WP_012577046_1 and WP_012577288.1 and WP_012577290.1 and WP_014484724.1) or (G_WP_012577046_1 and WP_012577290.1 and WP_014484724.1 and WP_014484941.1)

154. Lactose transport via proton aniport (periplasm)
   Lactose [cytosol] + H+ [periplasm] => H+ [cytosol] + Lactose [periplasm]
   Genes: WP_077323782.1

155. Lactose transport via proton symport (periplasm)
   H+ [periplasm] + Lactose [periplasm] <=> H+ [cytosol] + Lactose [cytosol]
   Genes: WP_012577172.1

156. Melibiose transport in via symport (periplasm)
   H+ [periplasm] + Melibiose [periplasm] => H+ [cytosol] + Melibiose [cytosol]
   Genes: WP_012576706.1

157. Melibiose transport in via antiport (periplasm)
   Melibiose [cytosol] + H+ [periplasm] => H+ [cytosol] + Melibiose [periplasm]
   Genes: WP_077323782.1

158. Spermidine transport via ABC system (periplasm), EC 3.6.3.31
   ATP [cytosol] + H2O [cytosol] + Spermidine [periplasm] => ADP [cytosol] + H+ [cytosol] + Phosphate [cytosol] + Spermidine [cytosol]
   Genes: G_WP_012576886_1 or WP_012577054.1 or WP_012577235.1 or WP_014484553.1 or WP_014484607.1 or WP_041982074.1 or WP_077323826.1

159. Spermidine transport out via proton antiport (periplasm)
   Spermidine [cytosol] + H+ [periplasm] => H+ [cytosol] + Spermidine [periplasm]

160. L-threonine transport via ABC system (periplasm)
   ATP [cytosol] + H2O [cytosol] + L-Threonine [periplasm] => ADP [cytosol] + H+ [cytosol] + Phosphate [cytosol] + L-Threonine [cytosol]
   Genes: G_WP_003829512_1 or WP_012577143.1 or WP_077323872.1 or (G_WP_012576556_1 and WP_012577143.1) or (G_WP_012576556_1 and WP_077323864.1) or (G_WP_012576983_1 and WP_012577143.1) or (G_WP_012576983_1 and WP_077323864.1) or (G_WP_012576983_1 and WP_077323872.1) or (G_WP_012576984_1 and WP_012577143.1) or (G_WP_012576984_1 and WP_077323864.1) or (G_WP_012577143_1 and WP_077323872.1) or (G_WP_077323864_1 and WP_077323872.1) or (G_WP_012576556_1 and WP_012576558.1 and WP_012576983.1) or (G_WP_012576556_1 and WP_012576983.1 and WP_012577143.1) or (G_WP_012576556_1 and WP_012576983.1 and WP_077323864.1) or (G_WP_012576556_1 and WP_012576984.1 and WP_077323864.1) or (G_WP_012576983_1 and WP_012576984.1 and WP_012577143.1) or (G_WP_012576983_1 and WP_012576984.1 and WP_077323864.1) or (G_WP_012576983_1 and WP_012576984.1 and WP_077323872.1) or (G_WP_012576983_1 and WP_012577143.1 and WP_077323872.1) or (G_WP_012576983_1 and WP_077323864.1 and WP_077323872.1) or (G_WP_012576984_1 and WP_014484489.1 and WP_077323872.1) or (G_WP_012576984_1 and WP_077323864.1 and WP_077323872.1) or (G_WP_012577143_1 and WP_014484489.1 and WP_077323872.1) or (G_WP_012576555_1 and WP_012576556.1 and WP_012576983.1 and WP_012576984.1) or (G_WP_012576555_1 and WP_012576983.1 and WP_012576984.1 and WP_077323872.1) or (G_WP_012576556_1 and WP_012576558.1 and WP_012576983.1 and WP_077323864.1) or (G_WP_012576556_1 and WP_012576983.1 and WP_012576984.1 and WP_012577143.1) or (G_WP_012576556_1 and WP_012576983.1 and WP_012576984.1 and WP_077323864.1) or (G_WP_012576556_1 and WP_012576983.1 and WP_014484692.1 and WP_077323864.1) or (G_WP_012576983_1 and WP_012576984.1 and WP_012577143.1 and WP_077323872.1) or (G_WP_012576983_1 and WP_012576984.1 and WP_077323864.1 and WP_077323872.1) or (G_WP_012576984_1 and WP_014484489.1 and WP_077323864.1 and WP_077323872.1)

161. L-threonine efflux transport via proton antiport (periplasm)
   L-Threonine [cytosol] + H+ [periplasm] => H+ [cytosol] + L-Threonine [periplasm]
   Genes: WP_014484916.1